One subsystem of Path2Models BMID000000140246, a genome-scale metabolic model of Rhodopseudomonas palustris (strain BisA53): 1 reaction and 3 genes.
The model assigns no subsystems; reactions are grouped by the KEGG pathway of their KEGG reaction, so a group may be only a fragment of its pathway. Arrows are two-way because the pipeline did not curate directions.

- piceatannol ⇌ trans-resveratrol in the intracellular. R04257 (EC 1.14.-.-), encoded by RPE_0081 or RPE_0895 or RPE_4309. KEGG R04257.

Subsystem: Stilbenoid, diarylheptanoid and gingerol biosynthesis